# Metabolic pathways - Brucella abortus bv. 6 870 (part 6 of 7)
KEGG pathway babr01100
Organism: Brucella abortus bv. 6 870 (Prokaryotes > Bacteria > Alphaproteobacteria > Brucella)
Projected from a reference pathway through KEGG orthologs, so not all of it need apply to this organism.

[Further reactions]
- (S)-Methylmalonate semialdehyde <=> Propanoyl-CoA. (S)-Methylmalonate semialdehyde + CoA + NAD+ <=> Propanoyl-CoA + CO2 + NADH + H+ (R00935, EC 1.2.1.27). Catalysed by malonate-semialdehyde dehydrogenase (acetylating) / methylmalonate-semialdehyde dehydrogenase: mmsA.
- (S)-Methylmalonate semialdehyde <=> Methylmalonate. (S)-Methylmalonate semialdehyde + NAD+ + H2O <=> Methylmalonate + NADH + H+ (R03869, EC 1.2.1.3). Catalysed by aldehyde dehydrogenase (NAD+): DO74_1665, DO74_2633, aldA.
- (S)-Methylmalonate semialdehyde <=> L-3-Aminoisobutanoate. L-Alanine + (S)-Methylmalonate semialdehyde <=> Pyruvate + L-3-Aminoisobutanoate (R04187, EC 2.6.1.18). Catalysed by beta-alanine--pyruvate transaminase: DO74_2721.
- 2-Methylpropanoyl-CoA <=> [Dihydrolipoyllysine-residue (2-methylpropanoyl)transferase] S-(2-methylpropanoyl)dihydrolipoyllysine. 2-Methylpropanoyl-CoA + Enzyme N6-(dihydrolipoyl)lysine <=> CoA + [Dihydrolipoyllysine-residue (2-methylpropanoyl)transferase] S-(2-methylpropanoyl)dihydrolipoyllysine (R02662, EC 2.3.1.168). Catalysed by 2-oxoisovalerate dehydrogenase E2 component (dihydrolipoyl transacylase): bkdB.
- D-Phenylalanine <=> Phenylpyruvate. D-Phenylalanine + H2O + Quinone <=> Phenylpyruvate + Ammonia + Hydroquinone (R01374, EC 1.4.5.1). Catalysed by D-amino-acid dehydrogenase: DO74_2723.
- D-Phenylalanine <=> Phenylpyruvate. D-Phenylalanine + 2-Oxoglutarate <=> Phenylpyruvate + D-Glutamate (R01582, EC 2.6.1.21). Catalysed by D-alanine transaminase: DO74_2713.
- 2-Phenylacetamide <=> Phenylacetic acid. 2-Phenylacetamide + H2O <=> Phenylacetic acid + Ammonia (R02540, EC 3.5.1.4). Catalysed by amidase: DO74_2350, DO74_2549.
- 3-Fumarylpyruvate <=> Fumarate + Pyruvate. 3-Fumarylpyruvate + H2O <=> Fumarate + Pyruvate (R01085, EC 3.7.1.20). Catalysed by fumarylpyruvate hydrolase: DO74_1801.
- Itaconate <=> Itaconyl-CoA. ATP + Itaconate + CoA <=> ADP + Orthophosphate + Itaconyl-CoA (R02404, EC 6.2.1.5). Catalysed by succinyl-CoA synthetase alpha subunit: sucD; succinyl-CoA synthetase beta subunit: sucC.
- Itaconate <=> Itaconyl-CoA. Succinyl-CoA + Itaconate <=> Succinate + Itaconyl-CoA (R02407, EC 2.8.3.-). Catalysed by itaconate CoA-transferase: DO74_2287.
- Glycerone phosphate <=> Methylglyoxal. Glycerone phosphate <=> Methylglyoxal + Orthophosphate (R01016, EC 4.2.3.3). Catalysed by methylglyoxal synthase: mgsA (DO74_2602).
- 2-Deoxy-5-keto-D-gluconic acid 6-phosphate <=> 2-Deoxy-5-keto-D-gluconic acid. 2-Deoxy-5-keto-D-gluconic acid + ATP <=> 2-Deoxy-5-keto-D-gluconic acid 6-phosphate + ADP (R05661, EC 2.7.1.92). Catalysed by 5-dehydro-2-deoxygluconokinase: DO74_2920.
- D-Ribulose 5-phosphate <=> D-Ribulose. ATP + D-Ribulose <=> ADP + D-Ribulose 5-phosphate (R01526, EC 2.7.1.47). Catalysed by D-ribulokinase: DO74_2194.
- D-Ribulose <=> Ribitol. Ribitol + NAD+ <=> D-Ribulose + NADH + H+ (R01895, EC 1.1.1.56). Catalysed by ribitol 2-dehydrogenase: rbtD (DO74_2195).
- GTP <=> GMP. GTP + H2O <=> GMP + Diphosphate (R00426, EC 3.6.1.9). Catalysed by nucleoside triphosphate diphosphatase: DO74_817.
- GTP <=> Guanosine 3'-diphosphate 5'-triphosphate. ATP + GTP <=> AMP + Guanosine 3'-diphosphate 5'-triphosphate (R00429, EC 2.7.6.5). Catalysed by GTP diphosphokinase / guanosine-3',5'-bis(diphosphate) 3'-diphosphatase: rsh (DO74_1216).
- Guanosine 3'-diphosphate 5'-triphosphate <=> Guanosine 3',5'-bis(diphosphate). Guanosine 3'-diphosphate 5'-triphosphate + H2O <=> Guanosine 3',5'-bis(diphosphate) + Orthophosphate (R03409, EC 3.6.1.11, 3.6.1.40). Catalysed by exopolyphosphatase / guanosine-5'-triphosphate,3'-diphosphate pyrophosphatase: ppx (DO74_1119), DO74_2948.
- Guanosine 3',5'-bis(diphosphate) <=> GDP. Guanosine 3',5'-bis(diphosphate) + H2O <=> GDP + Diphosphate (R00336, EC 3.1.7.2). Catalysed by GTP diphosphokinase / guanosine-3',5'-bis(diphosphate) 3'-diphosphatase: rsh.
- GDP <=> GTP. GTP + Pyruvate <=> GDP + Phosphoenolpyruvate (R00430, EC 2.7.1.40). Catalysed by pyruvate kinase: pyk.
- Guanine <=> GMP. GMP + Diphosphate <=> Guanine + 5-Phospho-alpha-D-ribose 1-diphosphate (R01229, EC 2.4.2.22, 2.4.2.8). Catalysed by hypoxanthine phosphoribosyltransferase: hpt (DO74_2054); xanthine phosphoribosyltransferase: DO74_840.
- Xanthine <=> Xanthosine 5'-phosphate. Xanthosine 5'-phosphate + Diphosphate <=> Xanthine + 5-Phospho-alpha-D-ribose 1-diphosphate (R02142, EC 2.4.2.22, 2.4.2.8). Catalysed by hypoxanthine phosphoribosyltransferase: hpt; xanthine phosphoribosyltransferase: DO74_840.
- Xanthosine 5'-phosphate <=> Xanthosine. Xanthosine 5'-phosphate + H2O <=> Xanthosine + Orthophosphate (R02719, EC 3.1.3.5). Catalysed by 5'/3'-nucleotidase: surE.
- dGTP <=> dGMP. dGTP + H2O <=> dGMP + Diphosphate (R01855, EC 3.6.1.-). Catalysed by XTP/dITP diphosphohydrolase: rdgB (DO74_1692).
- dGTP <=> Deoxyguanosine. dGTP + H2O <=> Deoxyguanosine + Triphosphate (R01856, EC 3.1.5.1). Catalysed by dGTPase: dgt (DO74_1003).
- Deoxyguanosine <=> dGMP. dGMP + H2O <=> Deoxyguanosine + Orthophosphate (R01968, EC 3.1.3.5, 3.1.3.89). Catalysed by 5'/3'-nucleotidase: surE; 5'-nucleotidase: DO74_1203.
- Dihydrofolate <=> Folate. Dihydrofolate + NAD+ <=> Folate + NADH + H+ (R02235, EC 1.5.1.3). Catalysed by dihydrofolate reductase: DO74_506.
- Folate <=> Tetrahydrofolate. Tetrahydrofolate + 2 NAD+ <=> Folate + 2 NADH + 2 H+ (R00937, EC 1.5.1.3). Catalysed by dihydrofolate reductase: DO74_506.
- Tetrahydrofolate <=> 10-Formyltetrahydrofolate. 10-Formyltetrahydrofolate + H2O <=> Formate + Tetrahydrofolate (R00944, EC 3.5.1.10). Catalysed by formyltetrahydrofolate deformylase: purU (DO74_2737).
- Folinic acid <=> 5,10-Methenyltetrahydrofolate. ATP + Folinic acid + H+ <=> ADP + Orthophosphate + 5,10-Methenyltetrahydrofolate (R02301, EC 6.3.3.2). Catalysed by 5-formyltetrahydrofolate cyclo-ligase: DO74_203.
- Tetrahydrofolate <=> 10-Formyltetrahydrofolate. L-Methionyl-tRNA + 10-Formyltetrahydrofolate <=> Tetrahydrofolate + N-Formylmethionyl-tRNA (R03940, EC 2.1.2.9). Catalysed by methionyl-tRNA formyltransferase: fmt (DO74_2614).
- Tetrahydrofolate <=> 5,10-Methenyltetrahydrofolate. 5'-Phosphoribosylglycinamide + 5,10-Methenyltetrahydrofolate + H2O <=> 5'-Phosphoribosyl-N-formylglycinamide + Tetrahydrofolate (R04326, EC 2.1.2.2). Catalysed by phosphoribosylglycinamide formyltransferase 1: purN.
- Folate <=> Tetrahydrofolate. Tetrahydrofolate + 2 NADP+ <=> Folate + 2 NADPH + 2 H+ (R00940, EC 1.5.1.3). Catalysed by dihydrofolate reductase: DO74_506.
- Dihydrofolate <=> Folate. Dihydrofolate + NADP+ <=> Folate + NADPH + H+ (R02236, EC 1.5.1.3). Catalysed by dihydrofolate reductase: DO74_506.
- L-Methionine <=> Methanethiol. O-Acetyl-L-homoserine + Methanethiol <=> L-Methionine + Acetate (R00651, EC 2.5.1.49). Catalysed by O-acetylhomoserine (thiol)-lyase: DO74_1080.
- Thiosulfate <=> Sulfite. Thiosulfate + Cyanide ion <=> Sulfite + Thiocyanate (R01931, EC 2.8.1.1). Catalysed by thiosulfate/3-mercaptopyruvate sulfurtransferase: DO74_831.
- AMP <=> Adenine. AMP + H2O <=> Adenine + D-Ribose 5-phosphate (R00182, EC 3.2.2.4). Catalysed by AMP nucleosidase: amn (DO74_1239).
- Adenosine <=> Adenine. Adenosine + Orthophosphate <=> Adenine + alpha-D-Ribose 1-phosphate (R01561, EC 2.4.2.1). Catalysed by purine-nucleoside/S-methyl-5'-thioadenosine phosphorylase / adenosine deaminase: DO74_387.
- AMP <=> Adenine. AMP + Diphosphate <=> Adenine + 5-Phospho-alpha-D-ribose 1-diphosphate (R00190, EC 2.4.2.7). Catalysed by adenine phosphoribosyltransferase: apt (DO74_377).
- ATP <=> AMP. ATP + H2O <=> AMP + Diphosphate (R00087, EC 3.6.1.9). Catalysed by nucleoside triphosphate diphosphatase: DO74_817.
- dATP <=> dADP. dATP + Pyruvate <=> dADP + Phosphoenolpyruvate (R01138, EC 2.7.1.40). Catalysed by pyruvate kinase: pyk.
- dADP <=> dAMP. ATP + dAMP <=> ADP + dADP (R01547, EC 2.7.4.3). Catalysed by adenylate kinase: DO74_1147, DO74_679.
- dAMP <=> Deoxyadenosine. dAMP + H2O <=> Deoxyadenosine + Orthophosphate (R02088, EC 3.1.3.5, 3.1.3.89). Catalysed by 5'/3'-nucleotidase: surE; 5'-nucleotidase: DO74_1203.
- L-Methionine <=> Methanethiol. L-Methionine + H2O <=> Methanethiol + Ammonia + 2-Oxobutanoate (R00654, EC 4.4.1.11). Catalysed by methionine-gamma-lyase: DO74_2073.
- Cob(II)yrinate a,c diamide <=> Cob(I)yrinate a,c diamide. 2 Cob(II)yrinate a,c diamide + Reduced FMN <=> 2 Cob(I)yrinate a,c diamide + FMN + 2 H+ (R05218, EC 1.16.8.-). Catalysed by cob(II)yrinic acid a,c-diamide reductase: DO74_603.
- Cob(I)yrinate a,c diamide <=> Adenosyl cobyrinate a,c diamide. Cob(I)yrinate a,c diamide + ATP <=> Adenosyl cobyrinate a,c diamide + Triphosphate (R05220, EC 2.5.1.17). Catalysed by cob(I)alamin adenosyltransferase: DO74_2064; cob(I)alamin adenosyltransferase: cobO.
- 1-(5'-Phosphoribosyl)-5-amino-4-imidazolecarboxamide <=> 5-Amino-4-imidazolecarboxyamide. 1-(5'-Phosphoribosyl)-5-amino-4-imidazolecarboxamide + Diphosphate <=> 5-Amino-4-imidazolecarboxyamide + 5-Phospho-alpha-D-ribose 1-diphosphate (R04378, EC 2.4.2.7). Catalysed by adenine phosphoribosyltransferase: apt.
- Hypoxanthine <=> Adenine. Adenine + H2O <=> Hypoxanthine + Ammonia (R01244, EC 3.5.4.2). Catalysed by adenine deaminase: ade (DO74_2976).
- IMP <=> Hypoxanthine. IMP + Diphosphate <=> Hypoxanthine + 5-Phospho-alpha-D-ribose 1-diphosphate (R01132, EC 2.4.2.8). Catalysed by hypoxanthine phosphoribosyltransferase: hpt.
- Dimethylallyl diphosphate <=> tRNA containing 6-isopentenyladenosine. Dimethylallyl diphosphate + tRNA adenine <=> Diphosphate + tRNA containing 6-isopentenyladenosine (R01122, EC 2.5.1.75). Catalysed by tRNA dimethylallyltransferase: miaA (DO74_513).
- 3-Methyl-2-oxobutanoic acid <=> [Dihydrolipoyllysine-residue (2-methylpropanoyl)transferase] S-(2-methylpropanoyl)dihydrolipoyllysine. 3-Methyl-2-oxobutanoic acid + Enzyme N6-(lipoyl)lysine <=> [Dihydrolipoyllysine-residue (2-methylpropanoyl)transferase] S-(2-methylpropanoyl)dihydrolipoyllysine + CO2 (R01701, EC 1.2.4.4). Catalysed by 2-oxoisovalerate dehydrogenase E1 component subunit alpha: bkdA1; 2-oxoisovalerate dehydrogenase E1 component subunit beta: bkdA2; 2-oxoisovalerate dehydrogenase E1 component: DO74_2410, DO74_2567.
- 2-Oxobutanoate <=> 2-(alpha-Hydroxypropyl)thiamine diphosphate. 2-Oxobutanoate + Thiamin diphosphate <=> 2-(alpha-Hydroxypropyl)thiamine diphosphate + CO2 (R10996, EC 1.2.4.4). Catalysed by 2-oxoisovalerate dehydrogenase E1 component subunit alpha: bkdA1; 2-oxoisovalerate dehydrogenase E1 component subunit beta: bkdA2; 2-oxoisovalerate dehydrogenase E1 component: DO74_2410, DO74_2567.
- 2-(alpha-Hydroxypropyl)thiamine diphosphate <=> Enzyme N6-(S-propyldihydrolipoyl)lysine. 2-(alpha-Hydroxypropyl)thiamine diphosphate + Enzyme N6-(lipoyl)lysine <=> Enzyme N6-(S-propyldihydrolipoyl)lysine + Thiamin diphosphate (R10997, EC 1.2.4.4). Catalysed by 2-oxoisovalerate dehydrogenase E1 component subunit alpha: bkdA1; 2-oxoisovalerate dehydrogenase E1 component subunit beta: bkdA2; 2-oxoisovalerate dehydrogenase E1 component: DO74_2410, DO74_2567.
- (S)-3-Methyl-2-oxopentanoic acid <=> [Dihydrolipoyllysine-residue (2-methylpropanoyl)transferase] S-(2-methylbutanoyl)dihydrolipoyllysine. (S)-3-Methyl-2-oxopentanoic acid + Enzyme N6-(lipoyl)lysine <=> [Dihydrolipoyllysine-residue (2-methylpropanoyl)transferase] S-(2-methylbutanoyl)dihydrolipoyllysine + CO2 (R04225, EC 1.2.4.4). Catalysed by 2-oxoisovalerate dehydrogenase E1 component subunit alpha: bkdA1; 2-oxoisovalerate dehydrogenase E1 component subunit beta: bkdA2; 2-oxoisovalerate dehydrogenase E1 component: DO74_2410, DO74_2567.
- (S)-2-Methylbutanoyl-CoA <=> [Dihydrolipoyllysine-residue (2-methylpropanoyl)transferase] S-(2-methylbutanoyl)dihydrolipoyllysine. (S)-2-Methylbutanoyl-CoA + Enzyme N6-(dihydrolipoyl)lysine <=> CoA + [Dihydrolipoyllysine-residue (2-methylpropanoyl)transferase] S-(2-methylbutanoyl)dihydrolipoyllysine (R03174, EC 2.3.1.168). Catalysed by 2-oxoisovalerate dehydrogenase E2 component (dihydrolipoyl transacylase): bkdB.
- alpha-D-Glucose <=> D-Fructose (R00878, EC 5.3.1.5). Catalysed by xylose isomerase: xylA (DO74_1314).
- D-Fructose <=> D-Fructose 6-phosphate. ATP + D-Fructose <=> ADP + D-Fructose 6-phosphate (R00760, EC 2.7.1.4). Catalysed by fructokinase: DO74_1749.
- D-Fructose 1-phosphate <=> Glycerone phosphate. D-Fructose 1-phosphate <=> Glycerone phosphate + D-Glyceraldehyde (R02568, EC 4.1.2.13). Catalysed by fructose-bisphosphate aldolase, class II: fba.
- D-Mannose <=> D-Mannose 6-phosphate. Protein N(pi)-phospho-L-histidine + D-Mannose <=> Protein histidine + D-Mannose 6-phosphate (R02630, EC 2.7.1.191). Catalysed by mannose PTS system EIIA component: DO74_1947.
- alpha-D-Glucose <=> beta-D-Glucose (R01602, EC 5.1.3.3). Catalysed by aldose 1-epimerase: galm.
- beta-D-Glucose <=> beta-D-Glucose 6-phosphate. ATP + beta-D-Glucose <=> ADP + beta-D-Glucose 6-phosphate (R01600, EC 2.7.1.2). Catalysed by glucokinase: glk.
- CTP <=> CMP. CTP + H2O <=> CMP + Diphosphate (R00515, EC 3.6.1.9, 3.6.1.-). Catalysed by nucleoside triphosphate diphosphatase: DO74_817; nucleoside triphosphate pyrophosphatase: maf (DO74_1585), maf (DO74_1973).
- CMP <=> Cytidine. CMP + H2O <=> Cytidine + Orthophosphate (R00511, EC 3.1.3.5). Catalysed by 5'/3'-nucleotidase: surE.
- CDP <=> CMP. ATP + CMP <=> ADP + CDP (R00512, EC 2.7.4.25). Catalysed by CMP/dCMP kinase: cmk (DO74_1834).
- dCTP <=> dUTP. dCTP + H2O <=> dUTP + Ammonia (R02325, EC 3.5.4.13). Catalysed by dCTP deaminase: DO74_1532.
- dUDP <=> dUMP. ATP + dUMP <=> ADP + dUDP (R02098, EC 2.7.4.9). Catalysed by dTMP kinase: tmk.
- D-Lysine <=> 6-Amino-2-oxohexanoate. D-Lysine + 2-Oxo acid <=> 6-Amino-2-oxohexanoate + D-Amino acid (R02851, EC 2.6.1.21). Catalysed by D-alanine transaminase: DO74_2713.
- L-Serine <=> Dehydroalanine. L-Serine <=> Dehydroalanine + H2O (R00590, EC 4.3.1.17). Catalysed by L-serine dehydratase: DO74_713.
- L-Serine <=> 5,10-Methylenetetrahydromethanopterin. L-Serine + 5,6,7,8-Tetrahydromethanopterin <=> 5,10-Methylenetetrahydromethanopterin + Glycine + H2O (R09099, EC 2.1.2.1). Catalysed by glycine hydroxymethyltransferase: DO74_1107.
- N-Acetyl-D-glucosamine <=> N-Acetyl-alpha-D-glucosamine 1-phosphate. N-Acetyl-D-glucosamine + ATP <=> N-Acetyl-alpha-D-glucosamine 1-phosphate + ADP (R08968, EC 2.7.1.162, 2.7.1.-). Catalysed by N-acetylmuramate 1-kinase: DO74_1943.
- Chitobiose <=> N-Acetyl-D-glucosamine. Chitobiose + H2O <=> 2 N-Acetyl-D-glucosamine (R00022, EC 3.2.1.52). Catalysed by beta-N-acetylhexosaminidase: DO74_1000.
- Uroporphyrinogen I <=> Coproporphyrinogen I. Uroporphyrinogen I <=> Coproporphyrinogen I + 4 CO2 (R04972, EC 4.1.1.37). Catalysed by uroporphyrinogen decarboxylase: hemE.
- Heme <=> Heme O. Heme + H2O + trans,trans-Farnesyl diphosphate <=> Heme O + Diphosphate (R07411, EC 2.5.1.141). Catalysed by heme o synthase: cyoE (DO74_1386).
- Heme O <=> Heme A. Heme O + H2O + 2 Acceptor <=> Heme A + 2 Reduced acceptor (R07412, EC 1.17.99.9). Catalysed by heme a synthase: DO74_1086.
- Hydroxyproline <=> L-1-Pyrroline-3-hydroxy-5-carboxylate. Hydroxyproline + NAD+ <=> L-1-Pyrroline-3-hydroxy-5-carboxylate + NADH + H+ (R03291, EC 1.5.1.2). Catalysed by pyrroline-5-carboxylate reductase: proC.
- Hydroxyproline <=> L-1-Pyrroline-3-hydroxy-5-carboxylate. Hydroxyproline + NADP+ <=> L-1-Pyrroline-3-hydroxy-5-carboxylate + NADPH + H+ (R03293, EC 1.5.1.2). Catalysed by pyrroline-5-carboxylate reductase: proC.
- alpha-D-Ribose 1-phosphate <=> D-Ribose 5-phosphate (R01057, EC 5.4.2.2). Catalysed by phosphoglucomutase: pgm.
- UMP <=> UTP. UTP + H2O <=> UMP + Diphosphate (R00662, EC 3.6.1.9, 3.6.1.-). Catalysed by nucleoside triphosphate diphosphatase: DO74_817; nucleoside triphosphate pyrophosphatase: maf.
- UMP <=> Uridine. UMP + H2O <=> Uridine + Orthophosphate (R00963, EC 3.1.3.5). Catalysed by 5'/3'-nucleotidase: surE.
- UMP <=> Uracil. UMP + Diphosphate <=> Uracil + 5-Phospho-alpha-D-ribose 1-diphosphate (R00966, EC 2.4.2.9). Catalysed by uracil phosphoribosyltransferase: upp (DO74_2583).
- Thiamin diphosphate <=> Thiamin triphosphate. Thiamin diphosphate + ADP <=> Thiamin triphosphate + AMP (R11319, EC 2.7.4.3). Catalysed by adenylate kinase: DO74_1147, DO74_679.
- Inositol 1-phosphate <=> myo-Inositol. Inositol 1-phosphate + H2O <=> myo-Inositol + Orthophosphate (R01185, EC 3.1.3.25). Catalysed by myo-inositol-1(or 4)-monophosphatase: suhB, DO74_2245, DO74_2916.
- myo-Inositol <=> 2,4,6/3,5-Pentahydroxycyclohexanone. myo-Inositol + NAD+ <=> 2,4,6/3,5-Pentahydroxycyclohexanone + NADH + H+ (R01183, EC 1.1.1.18). Catalysed by myo-inositol 2-dehydrogenase / D-chiro-inositol 1-dehydrogenase: idhA (DO74_2922).
- 2,4,6/3,5-Pentahydroxycyclohexanone <=> 3D-3,5/4-Trihydroxycyclohexane-1,2-dione. 2,4,6/3,5-Pentahydroxycyclohexanone <=> 3D-3,5/4-Trihydroxycyclohexane-1,2-dione + H2O (R02782, EC 4.2.1.44). Catalysed by inosose dehydratase: DO74_2918.
- 3D-3,5/4-Trihydroxycyclohexane-1,2-dione <=> 5-Deoxy-D-glucuronate. 3D-3,5/4-Trihydroxycyclohexane-1,2-dione + H2O <=> 5-Deoxy-D-glucuronate (R08603, EC 3.7.1.22). Catalysed by 3D-(3,5/4)-trihydroxycyclohexane-1,2-dione acylhydrolase (decyclizing): DO74_2919.
- 5-Deoxy-D-glucuronate <=> 2-Deoxy-5-keto-D-gluconic acid (R08503, EC 5.3.1.30). Catalysed by 5-deoxy-glucuronate isomerase: DO74_2917.
- Menaquinone <=> Menaquinol. Menaquinone + H+ + NADH <=> Menaquinol + NAD+ (R02964, EC 1.6.5.2). Catalysed by NAD(P)H dehydrogenase (quinone): wrbA (DO74_837).
- 4-Hydroxybenzoate <=> 3,4-Dihydroxybenzoate. 4-Hydroxybenzoate + Oxygen + NADPH + H+ <=> 3,4-Dihydroxybenzoate + NADP+ + H2O (R01298, EC 1.14.13.2). Catalysed by p-hydroxybenzoate 3-monooxygenase: pobA (DO74_2988).
- 2-Polyprenyl-6-methoxyphenol <=> 2-Polyprenyl-6-methoxy-1,4-benzoquinone. 2-Polyprenyl-6-methoxyphenol + Oxygen <=> 2-Polyprenyl-6-methoxy-1,4-benzoquinone + H2O (R08773, EC 1.14.13.-). Catalysed by 2-octaprenyl-6-methoxyphenol hydroxylase: DO74_3053, DO74_46.
- 2-Polyprenyl-6-methoxy-1,4-benzoquinone <=> 2-Polyprenyl-3-methyl-6-methoxy-1,4-benzoquinone. 2-Polyprenyl-6-methoxy-1,4-benzoquinone + S-Adenosyl-L-methionine <=> 2-Polyprenyl-3-methyl-6-methoxy-1,4-benzoquinone + S-Adenosyl-L-homocysteine (R08774). Catalysed by demethylmenaquinone methyltransferase / 2-methoxy-6-polyprenyl-1,4-benzoquinol methylase: DO74_2585.
- Links Ubiquinol and Ubiquinone. 2 Ubiquinol + Oxygen + 4 H+ <=> 2 Ubiquinone + 2 H2O + 4 H+ (R11325, EC 7.1.1.7). Catalysed by cytochrome bd ubiquinol oxidase subunit I: DO74_3110; cytochrome bd ubiquinol oxidase subunit II: cydB (DO74_3109).
- Links Ubiquinol and Ubiquinone. 2 Ubiquinol + Oxygen + 8 H+ <=> 2 Ubiquinone + 2 H2O + 8 H+ (R11335, EC 7.1.1.3). Catalysed by cytochrome o ubiquinol oxidase subunit II: cyoA (DO74_1820); cytochrome o ubiquinol oxidase subunit I: DO74_1819.
- Carboxynorspermidine <=> Norspermidine. Carboxynorspermidine <=> Norspermidine + CO2 (R09082, EC 4.1.1.96). Catalysed by carboxynorspermidine decarboxylase: nspC (DO74_1507).
- meso-2,6-Diaminoheptanedioate <=> UDP-N-acetylmuramoyl-L-alanyl-gamma-D-glutamyl-meso-2,6-diaminopimelate. ATP + UDP-N-acetylmuramoyl-L-alanyl-D-glutamate + meso-2,6-Diaminoheptanedioate <=> ADP + Orthophosphate + UDP-N-acetylmuramoyl-L-alanyl-gamma-D-glutamyl-meso-2,6-diaminopimelate (R02788, EC 6.3.2.13). Catalysed by UDP-N-acetylmuramoyl-L-alanyl-D-glutamate--2,6-diaminopimelate ligase: murE (DO74_470).
- UDP-N-acetylmuramoyl-L-alanyl-gamma-D-glutamyl-meso-2,6-diaminopimelate <=> UDP-N-acetylmuramoyl-L-alanyl-D-glutamyl-6-carboxy-L-lysyl-D-alanyl-D-alanine. ATP + UDP-N-acetylmuramoyl-L-alanyl-gamma-D-glutamyl-meso-2,6-diaminopimelate + D-Alanyl-D-alanine <=> ADP + Orthophosphate + UDP-N-acetylmuramoyl-L-alanyl-D-glutamyl-6-carboxy-L-lysyl-D-alanyl-D-alanine (R04617, EC 6.3.2.10). Catalysed by UDP-N-acetylmuramoyl-tripeptide--D-alanyl-D-alanine ligase: murF (DO74_471).
- UDP-N-acetylmuramoyl-L-alanyl-D-glutamyl-6-carboxy-L-lysyl-D-alanyl-D-alanine <=> Undecaprenyl-diphospho-N-acetylmuramoyl-L-alanyl-D-glutamyl-meso-2,6-diaminopimeloyl-D-alanyl-D-alanine. UDP-N-acetylmuramoyl-L-alanyl-D-glutamyl-6-carboxy-L-lysyl-D-alanyl-D-alanine + di-trans,poly-cis-Undecaprenyl phosphate <=> UMP + Undecaprenyl-diphospho-N-acetylmuramoyl-L-alanyl-D-glutamyl-meso-2,6-diaminopimeloyl-D-alanyl-D-alanine (R05630, EC 2.7.8.13). Catalysed by phospho-N-acetylmuramoyl-pentapeptide-transferase: mraY (DO74_472).
- Undecaprenyl-diphospho-N-acetylmuramoyl-L-alanyl-D-glutamyl-meso-2,6-diaminopimeloyl-D-alanyl-D-alanine <=> Undecaprenyl-diphospho-N-acetylmuramoyl-(N-acetylglucosamine)-L-alanyl-D-glutamyl-meso-2,6-diaminopimeloyl-D-alanyl-D-alanine. Undecaprenyl-diphospho-N-acetylmuramoyl-L-alanyl-D-glutamyl-meso-2,6-diaminopimeloyl-D-alanyl-D-alanine + UDP-N-acetyl-alpha-D-glucosamine <=> Undecaprenyl-diphospho-N-acetylmuramoyl-(N-acetylglucosamine)-L-alanyl-D-glutamyl-meso-2,6-diaminopimeloyl-D-alanyl-D-alanine + UDP (R05032, EC 2.4.1.227). Catalysed by UDP-N-acetylglucosamine--N-acetylmuramyl-(pentapeptide) pyrophosphoryl-undecaprenol N-acetylglucosamine transferase: murG (DO74_475).
- UDP-glucose <=> D-Glucose 1-phosphate. UDP-glucose + H2O <=> UMP + D-Glucose 1-phosphate (R00287, EC 3.6.1.9). Catalysed by nucleoside triphosphate diphosphatase: DO74_817.
- D-Glucuronolactone <=> D-Glucarate. D-Glucuronolactone + NAD+ + 2 H2O <=> D-Glucarate + NADH + H+ (R02957, EC 1.2.1.3). Catalysed by aldehyde dehydrogenase (NAD+): DO74_1665, DO74_2633, aldA.
- 2,5-Dioxopentanoate <=> 2-Oxoglutarate. 2,5-Dioxopentanoate + NAD+ + H2O <=> 2-Oxoglutarate + NADH + H+ (R11768, EC 1.2.1.-). Catalysed by alpha-ketoglutaric semialdehyde dehydrogenase: DO74_1660.
- O-Succinyl-L-homoserine <=> L-Homocysteine. O-Succinyl-L-homoserine + Hydrogen sulfide <=> L-Homocysteine + Succinate (R01288, EC 2.5.1.-). Catalysed by O-succinylhomoserine sulfhydrylase: metZ (DO74_1533).
- Indole-3-acetaldehyde <=> Indole-3-acetate. Indole-3-acetaldehyde + NAD+ + H2O <=> Indole-3-acetate + NADH + H+ (R02678, EC 1.2.1.3). Catalysed by aldehyde dehydrogenase (NAD+): DO74_1665, DO74_2633, aldA.
- (Indol-3-yl)acetamide <=> Indole-3-acetate. (Indol-3-yl)acetamide + H2O <=> Indole-3-acetate + Ammonia (R03096, EC 3.5.1.4). Catalysed by amidase: DO74_2350, DO74_2549.
- 3-Oxoadipyl-CoA <=> 3-Oxoadipate. Succinyl-CoA + 3-Oxoadipate <=> Succinate + 3-Oxoadipyl-CoA (R02990, EC 2.8.3.6). Catalysed by 3-oxoadipate CoA-transferase, alpha subunit: DO74_2991; 3-oxoadipate CoA-transferase, beta subunit: DO74_2992.
- 3-Hydroxyanthranilate <=> Cinnavalininate. 2 3-Hydroxyanthranilate + 4 Oxygen <=> Cinnavalininate + 2 Superoxide + 2 Hydrogen peroxide + 2 H+ (R02670, EC 1.11.1.6). Catalysed by catalase: katA (DO74_2118).
- Nicotinate D-ribonucleotide <=> Nicotinate. Nicotinate D-ribonucleotide + Diphosphate + ADP + Orthophosphate <=> Nicotinate + 5-Phospho-alpha-D-ribose 1-diphosphate + ATP + H2O + H+ (R01724, EC 6.3.4.21). Catalysed by nicotinate phosphoribosyltransferase: pncB (DO74_1752).
- Nicotinate <=> Nicotinamide. Nicotinamide + H2O <=> Nicotinate + Ammonia (R01268, EC 3.5.1.19). Catalysed by nicotinamidase/pyrazinamidase: DO74_443.
- Nicotinate D-ribonucleotide <=> Deamino-NAD+. Deamino-NAD+ + H2O <=> AMP + Nicotinate D-ribonucleotide (R03004, EC 3.6.1.22, 3.6.1.9). Catalysed by NAD+ diphosphatase: DO74_1825; nucleoside triphosphate diphosphatase: DO74_817.
- Nicotinate D-ribonucleotide <=> Nicotinate D-ribonucleoside. Nicotinate D-ribonucleotide + H2O <=> Nicotinate D-ribonucleoside + Orthophosphate (R03346, EC 3.1.3.5). Catalysed by 5'/3'-nucleotidase: surE.
- NAD+ <=> NADP+. ATP + NAD+ <=> ADP + NADP+ (R00104, EC 2.7.1.23). Catalysed by NAD+ kinase: DO74_946.
- NAD+ <=> NADP+. NADPH + NAD+ + H+ <=> NADP+ + NADH + H+ (R13176, EC 7.1.1.1). Catalysed by proton-translocating NAD(P)+ transhydrogenase subunit alpha: DO74_2675, DO74_2676; proton-translocating NAD(P)+ transhydrogenase subunit beta: pntB (DO74_2677).
- dGDP <=> dGTP. dGTP + Pyruvate <=> dGDP + Phosphoenolpyruvate (R01858, EC 2.7.1.40). Catalysed by pyruvate kinase: pyk.
- dGDP <=> dGMP. ATP + dGMP <=> ADP + dGDP (R02090, EC 2.7.4.8). Catalysed by guanylate kinase: gmk.
- dCDP <=> dCMP. ATP + dCMP <=> ADP + dCDP (R01665, EC 2.7.4.25). Catalysed by CMP/dCMP kinase: cmk.
- Links Enzyme N6-(lipoyl)lysine + 4-Methyl-2-oxopentanoate and [Dihydrolipoyllysine-residue (2-methylpropanoyl)transferase] S-(3-methylbutanoyl)dihydrolipoyllysine. 4-Methyl-2-oxopentanoate + Enzyme N6-(lipoyl)lysine <=> [Dihydrolipoyllysine-residue (2-methylpropanoyl)transferase] S-(3-methylbutanoyl)dihydrolipoyllysine + CO2 (R01702, EC 1.2.4.4). Catalysed by 2-oxoisovalerate dehydrogenase E1 component subunit alpha: bkdA1; 2-oxoisovalerate dehydrogenase E1 component subunit beta: bkdA2; 2-oxoisovalerate dehydrogenase E1 component: DO74_2410, DO74_2567.
- L-Alanine <=> D-Alanine (R00401, EC 5.1.1.1). Catalysed by alanine racemase: alr (DO74_2724).
- 2,3-Dihydroxytoluene <=> 2-Hydroxy-6-keto-2,4-heptadienoate. 2,3-Dihydroxytoluene + Oxygen <=> 2-Hydroxy-6-keto-2,4-heptadienoate (R04089, EC 1.13.11.2). Catalysed by catechol 2,3-dioxygenase: DO74_1029.
- 4-Guanidinobutanamide <=> 4-Guanidinobutanoate. 4-Guanidinobutanamide + H2O <=> 4-Guanidinobutanoate + Ammonia (R03180, EC 3.5.1.4). Catalysed by amidase: DO74_2350, DO74_2549.
- D-Arginine <=> 5-Guanidino-2-oxopentanoate. D-Arginine + 2-Oxo acid <=> 5-Guanidino-2-oxopentanoate + D-Amino acid (R02924, EC 2.6.1.21). Catalysed by D-alanine transaminase: DO74_2713.
- Indole <=> L-Tryptophan. L-Serine + Indole <=> L-Tryptophan + H2O (R00674, EC 4.2.1.20). Catalysed by tryptophan synthase alpha chain: trpA; tryptophan synthase beta chain: trpB.
- Pyridoxal phosphate <=> Pyridoxamine phosphate. Pyridoxamine phosphate + H2O + Oxygen <=> Pyridoxal phosphate + Ammonia + Hydrogen peroxide (R00277, EC 1.4.3.5). Catalysed by pyridoxamine 5'-phosphate oxidase: pdxH.
- Pyridoxamine phosphate <=> Pyridoxamine. ATP + Pyridoxamine <=> ADP + Pyridoxamine phosphate (R02493, EC 2.7.1.35). Catalysed by pyridoxine kinase: DO74_112.
- 2-Dehydro-3-deoxy-D-gluconate <=> (4S)-4,6-Dihydroxy-2,5-dioxohexanoate. 2-Dehydro-3-deoxy-D-gluconate + NAD+ <=> (4S)-4,6-Dihydroxy-2,5-dioxohexanoate + NADH + H+ (R01542, EC 1.1.1.127). Catalysed by 2-dehydro-3-deoxy-D-gluconate 5-dehydrogenase: DO74_2670.
- O-Phospho-L-serine <=> L-Cysteine. O-Phospho-L-serine + Hydrogen sulfide <=> L-Cysteine + Orthophosphate (R07274, EC 2.5.1.47). Catalysed by cysteine synthase: cysK, DO74_833.
- Thiamine <=> 5-(2-Hydroxyethyl)-4-methylthiazole + 4-Amino-5-hydroxymethyl-2-methylpyrimidine. Thiamine + H2O <=> 4-Amino-5-hydroxymethyl-2-methylpyrimidine + 5-(2-Hydroxyethyl)-4-methylthiazole + H+ (R02133, EC 3.5.99.2). Catalysed by thiaminase (transcriptional activator TenA): tenA (DO74_1658).
- 4-Amino-5-aminomethyl-2-methylpyrimidine <=> 4-Amino-5-hydroxymethyl-2-methylpyrimidine. 4-Amino-5-aminomethyl-2-methylpyrimidine + H2O <=> 4-Amino-5-hydroxymethyl-2-methylpyrimidine + Ammonia (R09993, EC 3.5.99.2). Catalysed by thiaminase (transcriptional activator TenA): tenA.
- dTTP <=> dTMP. dTTP + H2O <=> dTMP + Diphosphate (R11323, EC 3.6.1.9, 3.6.1.-). Catalysed by nucleoside triphosphate diphosphatase: DO74_817; nucleoside triphosphate pyrophosphatase: maf.
- Thymidine <=> dTMP. dTMP + H2O <=> Thymidine + Orthophosphate (R01569, EC 3.1.3.5, 3.1.3.89). Catalysed by 5'/3'-nucleotidase: surE; 5'-nucleotidase: DO74_1203.
- 7,8-Diaminononanoate <=> 8-Amino-7-(carboxyamino)nonanoate. 7,8-Diaminononanoate + CO2 <=> 8-Amino-7-(carboxyamino)nonanoate (R12933, EC 6.3.3.3). Catalysed by dethiobiotin synthetase: bioD.
- 3-Hydroxypimeloyl-CoA <=> 3-Oxopimeloyl-CoA. 3-Hydroxypimeloyl-CoA + NAD+ <=> 3-Oxopimeloyl-CoA + NADH + H+ (R05305, EC 1.1.1.35). Catalysed by 3-hydroxyacyl-CoA dehydrogenase / enoyl-CoA hydratase / 3-hydroxybutyryl-CoA epimerase: DO74_2846.
- Biotin <=> Biotinyl-5'-AMP. ATP + Biotin <=> Diphosphate + Biotinyl-5'-AMP (R01074, EC 6.3.4.15). Catalysed by BirA family transcriptional regulator, biotin operon repressor / biotin---[acetyl-CoA-carboxylase] ligase: DO74_1056.
- Biotinyl-5'-AMP <=> Holo-[carboxylase]. Biotinyl-5'-AMP + Apo-[carboxylase] <=> AMP + Holo-[carboxylase] (R05145, EC 6.3.4.15). Catalysed by BirA family transcriptional regulator, biotin operon repressor / biotin---[acetyl-CoA-carboxylase] ligase: DO74_1056.
- (S)-Ureidoglycine <=> (S)-Ureidoglycolate. (S)-Ureidoglycine + H2O <=> (S)-Ureidoglycolate + Ammonia (R05554, EC 3.5.3.26). Catalysed by (S)-ureidoglycine aminohydrolase: DO74_1496.
- (S)-Ureidoglycolate <=> Urea. (S)-Ureidoglycolate <=> Glyoxylate + Urea (R00776, EC 4.3.2.3). Catalysed by ureidoglycolate lyase: DO74_1349.
- Urea <=> HCO3-. Urea + 2 H2O <=> HCO3- + 2 Ammonia (R13420, EC 3.5.1.5). Catalysed by urease subunit alpha: ureC (DO74_1567), ureC (DO74_542); urease subunit beta: ureB1 (DO74_1568), ureB (DO74_543); urease subunit gamma: ureA1 (DO74_1570), ureA (DO74_544).
- HCO3- <=> CO2. HCO3- + H+ <=> CO2 + H2O (R10092, EC 4.2.1.1). Catalysed by carbonic anhydrase: DO74_113, DO74_2851; carbonic anhydrase: DO74_633.
- 4a-Hydroxytetrahydrobiopterin <=> Dihydrobiopterin. 4a-Hydroxytetrahydrobiopterin <=> Dihydrobiopterin + H2O (R04734, EC 4.2.1.96). Catalysed by 4a-hydroxytetrahydrobiopterin dehydratase: DO74_1783.
- Tetrahydrobiopterin <=> 7,8-Dihydrobiopterin. Tetrahydrobiopterin + NADP+ <=> 7,8-Dihydrobiopterin + NADPH + H+ (R11765, EC 1.5.1.3). Catalysed by dihydrofolate reductase: DO74_506.
- L-Ornithine <=> L-Proline. L-Ornithine <=> L-Proline + Ammonia (R00671, EC 4.3.1.12). Catalysed by ornithine cyclodeaminase: DO74_2749.
- Reduced FMN <=> Dimethylbenzimidazole. Reduced FMN + Oxygen <=> Dimethylbenzimidazole + D-Erythrose 4-phosphate + H2O (R09083, EC 1.13.11.79). Catalysed by 5,6-dimethylbenzimidazole synthase: bluB (DO74_2595).
- Reduced FMN <=> Prenylated FMNH2. Dimethylallyl phosphate + Reduced FMN <=> Prenylated FMNH2 + Orthophosphate (R11225, EC 2.5.1.129). Catalysed by flavin prenyltransferase: DO74_2172.
- 2-Hydroxyhepta-2,4-dienedioate <=> 2,4-Dihydroxyhept-2-enedioate. 2-Hydroxyhepta-2,4-dienedioate + H2O <=> 2,4-Dihydroxyhept-2-enedioate (R06897, EC 4.2.1.-). Catalysed by 2-oxo-hept-3-ene-1,7-dioate hydratase: DO74_2489.
- 2-Oxohept-3-enedioate <=> 2,4-Dihydroxyhept-2-enedioate. 2-Oxohept-3-enedioate + H2O <=> 2,4-Dihydroxyhept-2-enedioate (R04132, EC 4.2.1.-). Catalysed by 2-oxo-hept-3-ene-1,7-dioate hydratase: DO74_2489.
- S-(Hydroxymethyl)glutathione <=> S-Formylglutathione. S-(Hydroxymethyl)glutathione + NAD+ <=> S-Formylglutathione + NADH + H+ (R06983, EC 1.1.1.284). Catalysed by S-(hydroxymethyl)glutathione dehydrogenase / alcohol dehydrogenase: DO74_1735.
- S-Formylglutathione <=> Formate. S-Formylglutathione + H2O <=> Formate + Glutathione (R00527, EC 3.1.2.12). Catalysed by S-formylglutathione hydrolase: fghA (DO74_1739).
- Molybdoenzyme molybdenum cofactor <=> Guanylyl molybdenum cofactor. Molybdoenzyme molybdenum cofactor + GTP <=> Guanylyl molybdenum cofactor + Diphosphate (R11581, EC 2.7.7.77). Catalysed by molybdenum cofactor guanylyltransferase: DO74_930.
- 5-Oxoproline <=> L-Glutamate. ATP + 5-Oxoproline + 2 H2O <=> ADP + Orthophosphate + L-Glutamate (R00251, EC 3.5.2.9). Catalysed by 5-oxoprolinase (ATP-hydrolysing): DO74_2952.
- Propanoate <=> Propanoyl-CoA. ATP + Propanoate + CoA <=> AMP + Diphosphate + Propanoyl-CoA (R00925, EC 6.2.1.1, 6.2.1.17). Catalysed by acetyl-CoA synthetase: acs, DO74_3164; propionyl-CoA synthetase: DO74_196.
